C5-Branched dibasic acid metabolism in Mycobacterium bovis (strain BCG / Tokyo 172 / ATCC 35737 / TMC 1019)
Subsystem of Path2Models BMID000000141643, a genome-scale metabolic model of Mycobacterium bovis (strain BCG / Tokyo 172 / ATCC 35737 / TMC 1019). It holds 5 reactions and 13 genes.
The model assigns no subsystems; reactions are grouped by the KEGG pathway of their KEGG reaction, so a group may be only a fragment of its pathway. Arrows are two-way because the pipeline did not curate directions.

1. R03898 (MNXR15483_i), EC 4.2.1.35
   H2O + citraconate(2-) <=> D-erythro-3-methylmalate(2-)  (intracellular)
   Genes: JTY_3003 or JTY_3004
   KEGG R03898

2. (2R,3S)-3-methylmalate:NAD+ oxidoreductase (MNXR14719_i), EC 1.1.1.85, 1.1.1.n5
   NADH(2-) + CO(2) + 2-oxobutanoate <=> D-erythro-3-methylmalate(2-) + NAD(+)  (intracellular)
   Genes: JTY_3011
   KEGG R00994

3. (R)-2-Methylmalate hydro-lyase (MNXR7636_i), EC 4.2.1.35
   H2O + citraconate(2-) <=> D-citramalate(2-)  (intracellular)
   Genes: JTY_3003 or JTY_3004
   KEGG R03896

4. pyruvate:pyruvate acetaldehydetransferase (decarboxylating) (MNXR392_i), EC 2.2.1.6, 4.1.3.18
   H(+) + 2 pyruvate <=> CO(2) + 2-acetyllactate  (intracellular)
   Genes: JTY_1839 or JTY_3019 or JTY_3020 or JTY_3535 or JTY_3573 or MetaCyc_GHDN_3054_MONOMER or MetaCyc_GHDN_3055_MONOMER or MetaCyc_GHDN_3572_MONOMER
   KEGG R00006, R00226

5. Itaconate:CoA ligase (ADP-forming) (MNXR3139_i), EC 6.2.1.5
   CoA + itaconate(2-) + ATP <=> itaconyl-CoA(5-) + ADP + phosphate  (intracellular)
   Genes: JTY_0975 or JTY_0976
   KEGG R02404

Genes: JTY_3003, JTY_3004, JTY_3011, JTY_1839, JTY_3019, JTY_3020, JTY_3535, JTY_3573, MetaCyc_GHDN_3054_MONOMER, MetaCyc_GHDN_3055_MONOMER, MetaCyc_GHDN_3572_MONOMER, JTY_0975, JTY_0976